Exchange/demand reaction in Escherichia coli P0301867 2
Subsystem of AGORA2 Escherichia coli P0301867 2, a genome-scale metabolic model of Escherichia coli P0301867 2, version 2.01. It holds 575 reactions and 105 genes.

- ATP + H2O => ADP + H+ + phosphate in the cytosol. Demand for ATP, Cytosolic, no gene assigned.
- => DNA replication in the cytosol. DNA replication, encoded by ECP03018672_RS02910 and ECP03018672_RS06685 and ECP03018672_RS21160 and ECP03018672_RS21735 and unknown genes and (ECP03018672_RS29945 or ECP03018672_RS23000 or ECP03018672_RS25850 or ECP03018672_RS29935) and unknown gene and ECP03018672_RS03785 and ECP03018672_RS13510 and (ECP03018672_RS17245 or ECP03018672_RS16845) and ECP03018672_RS07670 and ECP03018672_RS21175 and unknown genes and ECP03018672_RS01260 and ECP03018672_RS21170 and ECP03018672_RS12675 and ECP03018672_RS22565 and ECP03018672_RS17180 and ECP03018672_RS17435 and unknown genes.
- => Protein biosynthesis in the cytosol. Protein biosynthesis, encoded by ECP03018672_RS03795 and unknown gene and ECP03018672_RS18655 and ECP03018672_RS18040 and ECP03018672_RS00450 and ECP03018672_RS01185 and ECP03018672_RS18720 and ECP03018672_RS14005 and ECP03018672_RS18690 and ECP03018672_RS23800 and ECP03018672_RS20030 and ECP03018672_RS18695 and ECP03018672_RS24110 and ECP03018672_RS18715 and ECP03018672_RS20025 and ECP03018672_RS18625 and ECP03018672_RS00465 and ECP03018672_RS22610 and ECP03018672_RS17430 and ECP03018672_RS17935 and ECP03018672_RS14520 and ECP03018672_RS18825 and ECP03018672_RS18630 and ECP03018672_RS21180 and ECP03018672_RS20645 and ECP03018672_RS18585 and ECP03018672_RS18675 and ECP03018672_RS18710 and ECP03018672_RS26625 and (ECP03018672_RS24750 or ECP03018672_RS13465) and ECP03018672_RS18700 and ECP03018672_RS09890 and ECP03018672_RS18600 and ECP03018672_RS22605 and ECP03018672_RS18235 and ECP03018672_RS14505 and ECP03018672_RS18705 and ECP03018672_RS18620 and ECP03018672_RS18610 and ECP03018672_RS18650 and ECP03018672_RS18640 and ECP03018672_RS05595 and ECP03018672_RS18670 and ECP03018672_RS10690 and ECP03018672_RS19045 and ECP03018672_RS18035 and ECP03018672_RS06635 and ECP03018672_RS10740 and ECP03018672_RS18685 and ECP03018672_RS22570 and (ECP03018672_RS23360 or ECP03018672_RS15935) and unknown gene and ECP03018672_RS03155 and ECP03018672_RS18595 and ECP03018672_RS14805 and ECP03018672_RS09895 and ECP03018672_RS09905 and ECP03018672_RS18665 and unknown gene and ECP03018672_RS20640 and ECP03018672_RS18550 and ECP03018672_RS23795 and ECP03018672_RS18680 and ECP03018672_RS18635 and ECP03018672_RS18240 and ECP03018672_RS18605 and ECP03018672_RS09880 and ECP03018672_RS18830 and ECP03018672_RS23785 and ECP03018672_RS18645 and ECP03018672_RS01280 and ECP03018672_RS09875 and ECP03018672_RS05785 and unknown gene and ECP03018672_RS11975 and ECP03018672_RS22615 and ECP03018672_RS18660.
- => RNA transcription in the cytosol. RNA transcription, encoded by ECP03018672_RS17955 and unknown gene and ECP03018672_RS13140 and unknown gene and ECP03018672_RS21185 and ECP03018672_RS14510 and ECP03018672_RS18590 and ECP03018672_RS17385 and ECP03018672_RS22625 and ECP03018672_RS17440 and unknown gene and ECP03018672_RS22620 and ECP03018672_RS14285.
Boundary reactions, cytosol, leaves the system: 4-Hydroxy-benzyl alcohol; 5-deoxyribose; 5-Methylthio-D-ribose; S-Adenosyl-4-methylthio-2-oxobutanoate; glycolaldehyde; Hydroquinone; Sodium; Biotin; 5-Deoxyadenosine; glycine betaine; KDO(2)-lipid IV(A) with laurate; [ThiS protein].
Boundary reactions, cytosol, both ways: 4,5-dihydroxy-2,3-pentanedione; Produced biomass; Peptidoglycan polymer (n-1 subunits); 5,6-Dimethylbenzimidazole; Sulfur; Thiocarboxy-[ThiS protein].
Boundary reactions, extracellular space, both ways: 1,5-Diaminopentane; 1-hydroxy S-ibuprofen; 1-hydroxy S-ibuprofen-glucuronide; 1-OH-midazolam-glucuronide; 1-OH-midazolam; 2-Dehydro-3-deoxy-D-gluconate; 2-Demethylmenaquinone 8; 2-hydroxy-atorvastatin-acid / ortho-hydroxy-atorvastatin acid; 2-hydroxy-atorvastatin-acyl-glucuronide; 2-hydroxy-atorvastatin-lactone / ortho-hydroxy-atorvastatin lactone; 2-hydroxy-atorvastatin-lactone-glucuronide; 2-hydroxy-S-ibuprofen; 2-hydroxy S-ibuprofen-glucuronide; 2-Hydroxyphenylacetate; 2-Oxobutanoate; 2-Hydroxycarbamazepine; 2-Hydroxy Carbamazepine Glucuronide; 2-Hydroxymetronidazole; 2-Hydroxymetronidazole Glucuronide; L-dopa; 3-hydroxy S-ibuprofen; 3-hydroxy S-ibuprofen-glucuronide; 3-methoxy-acetaminophen; 3-Hydroxycarbamazepine; 3-Hydroxy Carbamazepine Glucuronide; 3-Hydroxydesloratadine; 3-Hydroxydesloratadine Glucuronide; 3-Hydroxy N-Desethylamiodarone (3-Hydroxy_MDEA) (M8); 3-Hydroxy N-Desethylamiodarone Glucuronide (3-Hydroxy_MDEA_Glc) (M15); 3-Hydroxymorphinan; 3-Hydroxymorphinan O-Glucuronide; 4-Aminobutanoate; 4-Aminobenzoate; 4-Dehydroxytempol; 4-Dehydroxytempol 1-O-Glucuronide; 4-OH-midazolam-glucuronide; 4-Hydroxydiclofenac; 4-Hydroxydiclofenac Glucuronide; 4-Hydroxybenzyl Ketoprofen; 4-Hydroxybenzyl Ketoprofen Glucuronide; 4-Hydroxy Levamisole (M1); 4-Hydroxy Levamisole Glucuronide; 4-Hydroxymethamphetamine; 4-Hydroxymethamphetamine Glucuronide; 4-Hydroxypropanolol; 4-Hydroxypropranolol Glucuronide; 4-Hydroxytriazolam; 4-Hydroxy Triazolam Glucuronide; 4-Hydroxyvoriconazole; 4-Hydroxyvoriconazole Glucuronide; 4-OH-midazolam; 5-Aminosalicylic Acid (Mesalamine); 5-Fluorouracil; 5-Methyltetrahydrofolate; 5-Hydroxy-Sulfapyridine; 5-Hydroxy-Sulfapyridine-O-Glucuronide; 5-hydroxy-fluvastatin; 5-hydroxy-fluvastatin-glucuronide; 6-beta-OH-gliclazide; 6-beta-OH-gliclazide-glucuronide; 6-hydroxy-fluvastatin; 6-hydroxy-fluvastatin-glucuronide; 7-Aminoclonazepam; 7-beta-OH-gliclazide; 7-beta-OH-gliclazide-glucuronide; 7-Dehydrochenodeoxycholate; 3alpha,12alpha-Dihydroxy-7-oxo-5beta-cholanate; 7-hydroxy-Efavirenz; 7-hydroxy-Efavirenz Glucuronide; 8,14-Dihydroxyefavirenz; 8,14-Dihydroxyefavirenz Glucuronide; 8-hydroxy-Efavirenz; 8-hydroxy-Efavirenz Glucuronide; chenodeoxycholate; L-cysteate(1-); N-Hydroxylated Phenacetin; N-Hydroxylated Phenacetin Glucuronide; R-6-Hydroxywarfarin; R-6-Hydroxywarfarin Glucuronate; R-7-Hydroxywarfarin; R-7-Hydroxy Warfarin Glucuronate; R-8-Hydroxywarfarin; R-8-Hydroxywarfarin Glucuronate; S-4-Hydroxywarfarin; S-4-Hydroxywarfarin Glucuronate; S-6-Hydroxywarfarin; S-6-Hydroxywarfarin Glucuronate; Acetate; N-Acetyl-5-Aminosalicylic Acid; Acetyl 4-Aminobenzoylglycine; Acetyl 4-Aminobenzoylglycine Glucuronide; Acetoacetate; Acetaldehyde; N-acetyl-D-glucosamine; N-Acetylisoniazid; acetaminophen/ paracetamol; Acetaminophen Glucuronide; Acetaminophen glucuronide; Adenosine; Adenosylcobalamin; 2-Oxoglutarate; D-alanine; L-alanine; L-alanyl-L-aspartate; L-alanyl-L-glutamine; L-alanyl-L-glutamate; L-alanylglycine; L-alanyl-L-histidine; L-alanyl-L-leucine; L-alanyl-L-threonine; Allantoin; 4-Hydroxyalprazolam; 4-Hydroxyalprazolam Glucuronide; Alpha-Hydroxyalprazolam; Alpha-Hydroxyalprazolam Glucuronide; Desmethylalfentanil (AM14); Desmethylalfentanil Glucuronide (AM14 Glucuronide); AM1c (cyclosporine); AM1c-glucuronide (cyclosporine); N-(4-Hydroxyphenyl)Propanamide (AM5); N-(4-Hydroxyphenyl)Propanamide Glucuronide (AM5 Glucuronide); Desmethylnoralfentanil (AM6); Desmethylnoralfentanil Glucuronide (AM6 Glucuronide); Amiodarone; Carboxylamiodarone (M12); Carboxylamiodarone Glucuronide (M19); Amiodarone Glucuronide (M16); 4-Aminobenzoylglycine; 4-Aminobenzoylglycine Glucuronide; Oxidation Product Of M3 M6; Amantadine M6 Glucuronide; 7-Amino Nitrozepam; L-arabinose; Arbutin; L-arginine; L-asparagine; arsenite; arsenate; L-aspartate; atorvastatin-acid; atorvastatin-acyl-glucuronide / G2; atorvastatin-ether-glucuronide -G1; atorvastatin-lactone; atorvastatin-lactone-ether-glucuronide / G3; (Bis-(P-Hydroxyphenyl)-Pyridyl-2-Methane; Bis-(P-Hydroxy-Phenyl)-Pyridyl-2-Methane Glucuronide; BILR 355; BILR M10; BILR M12; BILR M14.
Boundary reactions, extracellular space, both ways: BILR M15; BILR M16; BILR M7; Bosentan; Bosentan Glucuronide; Biotin; Butyrate; butanesulfonate; benzoate; Benzoic Acid Glucuronide; calcium(2+); S-carboxy ibuprofen; S-carboxy ibuprofen glucuronide; Cob(I)alamin; Cob(II)alamin; Carbamazepine; Carbamazepine Glucuronide; Cadmium; CD6168; CD6168 Glucuronide; cellobiose; L-cysteinylglycine; Chloramphenicol; Chloramphenicol 3-Glucuronide; Choline; Cholate; Citrate; Chloride; Celecoxib; Carboxycelecoxib; Carboxycelecoxib Glucuronide; Celecoxib Glucuronide; Clopidogrel Carboxylic Acid; Clopidogrel Acyl-Beta-D-Glucuronide; Carbon dioxide; Co2+; L-Carnitine; cerivastatin-M1; cerivastatin-M23; cytosine; crotonobetaine; Cu2+; cerivastatin-M1-glucuronide; cerivastatin-M23-glucuronide; Cyanate; Cytidine; Clonazepam; Deaminated Amiodarone (M5); Deaminated Amiodarone Glucuronide (M14); 2-deoxyadenosine; Diclofenac; Diclofenac Acyl Glucuronide; Deoxycytidine; Di-N-Desethylamiodarone (DDEA); Di-N-Desethylamiodarone Glucuronide Conjugate (DDEA_Glc); Desmethylastemizole; Desmethylastemozole Glucuronide; Gemcitabine; 2,2-Difluorodeoxyuridine; Deoxyguanosine; 5,6-Dihydro-5-fluorouracil; 3-(2,3-Dihydroxyphenyl)propanoate; Digoxin; Digoxin 16-Glucuronide; Deoxyinosine; Deleobuvir; Deleobuvir Glucuronide; Dimethylamine; Dimethyl sulfide; Dimethyl sulfoxide; 5-O-Desmethyl Donepezil; 6-O-Desmethyldonepezil; Donepezil Metabolite M11; Donepezil Metabolite M12; Donepezil Metabolite M13; Donepezil Metabolite M14; Donepezil Metabolite M9; Etravarine Dihydroxylated (M4, M5, M6); Etravarine Dihydroxylated Glucuronide; Dihydroxyvoriconazole; Dihydroxyvoriconazole Glucuronide; Dopamine; 2-deoxy-D-ribose; Deoxyuridine; Dextrorphan; Dextrorphan O-Glucuronide; Efavirenz; Efavirenz Glucuronide; Eltrombopag; Eltrombopag Glucuronide (M2); Eltrombopag M3 (Glucuronide Conjugate); Eltrombopag M4 (Glucuronide Conjugate); Estradiol c; 17beta-estradiol 3-glucosiduronic acid; Estriol c; 16-Glucuronide-estriol; Estrone cytosol; estrone 3-glucosiduronic acid; Ethanolamine; ethanesulfonate; Ethanol; Ezetimibe; Ezetimibe Glucuronide; formaldehyde; 5-Fluorocytosine; Fe2+; Fe3+; Ferrichrome; Folate; Formate; D-Fructose; D-Fructuronate; L-Fucose 1-phosphate; Fumarate; fluvastatin; fluvstatin-glucuronide; des-isopropyl-dihydro-fluvastatin-tetranor; des-isopropyl-dihydro-fluvastatin-tetranor-glucuronide; D-Glucose 6-phosphate; D-Galactose; D-Galactarate; D-Galactonate; galactitol; D-Galacturonate; D-Glucosamine; gamma-butyrobetaine; glucuronide-conjugate of 3-methoxy-acetaminophen; D-glucose; D-gluconate; D-glucarate(2-); D-glucuronate; L-glutamine; Galantamine; Galantamine Glucuronide; L-glutamate; Glycine; Glycyl-L-asparagine; Glycyl-L-aspartate; glycine betaine; Glycerol; Glycerol 3-phosphate; glycolate; Gly-Cys; Glycyl-L-glutamine; Glycyl-L-glutamate; Glycylleucine; Glycyl-L-methionine; Glycylphenylalanine; Glycylproline; Glycyl-L-tyrosine.
Boundary reactions, extracellular space, both ways: Gemfibrozil; Gemfibrozil 1-O-Beta-Glucuronide; Gemfibrozil M1 (4-Ring Hydroxylated Metabolite); Gemfibrozil M2 (Benzyl Alcohol Metabolite); Gemfibrozil M3 (Benzoic Acid Metabolite); M3 Glucuronide; M2 Glucuronide; M1 Glucuronide; Guanosine; glucuronide-thiomethyl-acetaminophen conjugate; proton; Hydrogen; Water; Hexadecanoate (n-C16:0); hexanesulfonate; Hg2+; L-histidine; Hesperetin; Hesperetin 3,7-Diglucuronide; Hesperetin 3-O-Glucuronide (Aglycone Of Hesperidin); Hesperetin 3-O-Sulfate; Hesperetin 3-O-Glucuronide 7-Sulfate; Hesperetin 7-O-Glucuronide (Aglycone Of Hesperidin); Hesperetin 7-O-Sulfate; Hesperetin 7-O-Glucuronide 3-Sulfate; Hypoxanthine; ibuprofen-S; ibuprofen acyl glucuronide; L-Idonate; L-isoleucine; Indomethacin; Indomethacin Glucuronide; indole-3-acetate; Indole; Inosine; Indinavir; Indanyl Glucuronide M1; Isethionic acid; Isoniazid; Isosorbide 5-Mononitrate; Isosorbide 5-Mononitrate 2-Beta-D-Glucuronide; potassium; Ketoprofen (2-(3-Benzoylphenyl)Propionic Acid); Ketoprofen Glucuronide; D-lactate; L-lactate; Lactulose; Lactose; L-leucine; Losartan-E3174/ losartan-M6; Losartan; Losartan-N1-glucuronide; Losartan-M4 (glucuronide derivative); Losartan-N2-glucuronide / Losartan-M7; L-lysine; L-malate; Maltose; Maltohexaose; maltotriose; D-Mannose; D-Mannose 6-phosphate; mannotriose (beta-1,4); Midazolam; Midazolam Glucuronide; Midazolam-Glucuronide; Melibiose; methanol; D-Methionine; L-methionine; L-methionyl-L-alanine; L-methionine-R-sulfoxide; L-Methionine Sulfoxide; magnesium; Misonidazole; Misonidazole Glucuronide; Mn2+; D-Mannitol; 3-(n-Morpholino)Propanesulfonic Acid; Menaquinone 7; Menaquinone 8; Morphine; Morphine 3-Glucuronide; Morphine 6-Glucuronide; methanesulfonate; Metronidazole; Metronidazole Beta-D-Glucuronide; Sodium; Nicotinate; Nicotinamide; Nitrosochloramphenicol; Ammonium; NMN; Nitrite; Nitrate; Nisoldipine (M5); Nisoldipine (M5) Glucuronide; Norverapamil; Norverapamil Glucuronide; Nitrazepam, Benzalin, Neozepam; O2; octadecanoate (n-C18:0); O-Desmethylepigalantamine; O-Desmethylepigalantamine Glucuronide; O-Desmethylgalantamine; O-Desmethylgalantamine Glucuronide; Etravarine Monohydroxylated (M1, M2, M3); Etravarine Monohydroxylated Glucuronide (M7); P-Hydroxyphenobarbital; Phenobarbital O-Glucuronide; Ornithine; phenylacetate; Lead; p-Cresol; L-phenylalanine; Protoheme; p-hydroxyphenylpropionic acid; 3-(3-Hydroxyphenyl)Propionate Glucuronide; Phenacetin Glucuronide; hydrogenphosphate; Pimelate; (R)-Pantothenate; Propionate; Diphosphate; Phenylpropanoate; L-proline; Probenecid; Probenecid Acyl Beta-D-Glucuronide; Prontosil; Prontosil Glucuronide; Propranolol; Propranolol Glucuronide; Paroxetine Mi; Paroxetine Mii; Paroxetine Mii Glucuronide; Paroxetine Mi Glucuronide; Putrescine; pitavastatin; pitavastatin-glucuronide; pravastatin; pravastatin glucuronide; Pyridoxamine; Pyridoxal; Pyridoxine; Ubiquinone-8; R406; Lactam N-Glucuronide Of R406; R529; Glucuronide R529; R788 (Fostamatinib); Regorafenib.
Boundary reactions, extracellular space, both ways: regorafenib-N-ß-glucuronide; Repaglinide; Repaglinide Acyl-Beta-D-Glucuronide; D-ribose; Riboflavin; L-Rhamnose; SKF 104557 (N-Despropyl Ropinirole); SKF 104557 Carbamyl Glucuronide; SKF 96990; SKF 96990 Glucuronide; Hydroxy Ropinirole; SKF 89124 Glucuronide; rosuvastatin; rosuvastatin-glucuronide; Salicin; Sb-611855 (Intermediate Of M3); Sb_Y (Intermediate Of M4); D-glucitol; SCH 488128; SCH 57871; SCH 57871 Glucuronide; selenate; selenite; D-serine; L-serine; Nw 1689 (N-Dealkylated Safinamide); Nw 1689 Acyl Glucuronide; Sulfathiazole; Sulfathiazole Glucuronide; Siroheme; simvastatin-acyl-glucuronide; 2-Sulfamoylacetylphenol; 2-Sulfamoylacetylphenol Glucuronide; simvastatin dihydroxy acid form; SN-38; SN38 glucuronide; sulfate; Spermidine; Sulfinpyrazone; Sulfinpyrazone Glucuronide; Sulfinpyrazone Sulfone; Sulfinpyrazone Sulfone Glucuronide; Sitagliptin; Sitagliptin M3 (Ether Glucuronide Conjugate Of A Hydroxylated Derivative); Sitagliptin M4 (N-Carbomyl Glucuronide Conjugate); Succinate; Sucrose; sulfoacetate; D-Tagaturonate; N-(2-Methyl-3-Chlorophenyl)-Anthranilic Acid; Taurine; Troglitazone; Troglitazone Glucuronide; 5,6,7,8-Tetrahydrofolate; Thiamin; L-threonine; thiomethyl-sulphoxide-conjugate-acetaminophen; Thymidine; Tolfenamic Acid; Tolfenamic Acid 1A; Tolfenamic Acid 1B; Tolfenamic Acid 1X; Tolfenamic Acid 2; Tolfenamic Acid 2A; Tolfenamic Acid 3; Tolfenamic Acid 4; N-(2-Hydroxymethyl-3-Chlorophenyl)-Anthranilic Acid; N-(2-Hydroxymethyl-3-Chloro-4-Hydroxyphenyl)-Anthranilic Acid; N-(2-Formyl-3-Chlorophenyl) Anthranilic Acid; N-(2-Methyl-3- Chloro-4-Hydroxyphenyl)-Anthranilic Acid; Tolfenamic Acid M4A; N-(2-Methyl-3-Chloro-5-Hydroxyphenyl)-Anthranilic Acid; Tolfenamic Acid M5A; Tolfenamic Acid M5B; N-(2-Carboxy-3-Chlorophenyl)-Anthranilic Acid; N-(2-Methyl-3-Chloro-4-Metoxyphenyl)-Anthranilic Acid; Telmisartan; Telmisartan Glucuronide; trimethylamine; thiomethyl-conjugate-acetaminophen; Trimethylamine N-oxide; Tolcapone; Tolcapone N-Acetyl Amino Metabolite; Tolcapone N-Acetyl Amino Glucuronide; Tolcapone Amine Derivative; Tolcapone Amine Glucuronide; Tolcapone 3-Beta-D-Glucuronide; Tempol 1-O-Glucuronide And 4-O-Glucoside; Tempol 4-O-Glucoside; Tempol 4-O-Glucuronide; Tempol Hydroxylamine; Trehalose; L-tryptophan; thiomethyl-sulphoxide-acetaminophen-glucuronide; thiosulfate(2-); tetradecanoate (n-C14:0); L-tyrosine; uracil; Uridine; L-valine; Xanthine; aldehydo-D-xylose; Zinc.

Genes: ECP03018672_RS02910, ECP03018672_RS06685, ECP03018672_RS21160, ECP03018672_RS21735, ECP03018672_RS29945, ECP03018672_RS23000, ECP03018672_RS25850, ECP03018672_RS29935, ECP03018672_RS03785, ECP03018672_RS13510, ECP03018672_RS17245, ECP03018672_RS16845, ECP03018672_RS07670, ECP03018672_RS21175, ECP03018672_RS01260, ECP03018672_RS21170, ECP03018672_RS12675, ECP03018672_RS22565, ECP03018672_RS17180, ECP03018672_RS17435, ECP03018672_RS03795, ECP03018672_RS18655, ECP03018672_RS18040, ECP03018672_RS00450, ECP03018672_RS01185, ECP03018672_RS18720, ECP03018672_RS14005, ECP03018672_RS18690, ECP03018672_RS23800, ECP03018672_RS20030, ECP03018672_RS18695, ECP03018672_RS24110, ECP03018672_RS18715, ECP03018672_RS20025, ECP03018672_RS18625, ECP03018672_RS00465, ECP03018672_RS22610, ECP03018672_RS17430, ECP03018672_RS17935, ECP03018672_RS14520, ECP03018672_RS18825, ECP03018672_RS18630, ECP03018672_RS21180, ECP03018672_RS20645, ECP03018672_RS18585, ECP03018672_RS18675, ECP03018672_RS18710, ECP03018672_RS26625, ECP03018672_RS24750, ECP03018672_RS13465, ECP03018672_RS18700, ECP03018672_RS09890, ECP03018672_RS18600, ECP03018672_RS22605, ECP03018672_RS18235, ECP03018672_RS14505, ECP03018672_RS18705, ECP03018672_RS18620, ECP03018672_RS18610, ECP03018672_RS18650, ECP03018672_RS18640, ECP03018672_RS05595, ECP03018672_RS18670, ECP03018672_RS10690, ECP03018672_RS19045, ECP03018672_RS18035, ECP03018672_RS06635, ECP03018672_RS10740, ECP03018672_RS18685, ECP03018672_RS22570, ECP03018672_RS23360, ECP03018672_RS15935, ECP03018672_RS03155, ECP03018672_RS18595, ECP03018672_RS14805, ECP03018672_RS09895, ECP03018672_RS09905, ECP03018672_RS18665, ECP03018672_RS20640, ECP03018672_RS18550, ECP03018672_RS23795, ECP03018672_RS18680, ECP03018672_RS18635, ECP03018672_RS18240, ECP03018672_RS18605, ECP03018672_RS09880, ECP03018672_RS18830, ECP03018672_RS23785, ECP03018672_RS18645, ECP03018672_RS01280, ECP03018672_RS09875, ECP03018672_RS05785, ECP03018672_RS11975, ECP03018672_RS22615, ECP03018672_RS18660, ECP03018672_RS17955, ECP03018672_RS13140, ECP03018672_RS21185, ECP03018672_RS14510, ECP03018672_RS18590, ECP03018672_RS17385, ECP03018672_RS22625, ECP03018672_RS17440, ECP03018672_RS22620, ECP03018672_RS14285